Path2Models BMID000000140581: Naphthalene degradation
Organism: Rhodopseudomonas palustris (strain BisB18)
6 reactions and 9 genes.
The model assigns no subsystems; reactions are grouped by the KEGG pathway of their KEGG reaction, so a group may be only a fragment of its pathway. Arrows are two-way because the pipeline did not curate directions.

1. salicylate,NADH:oxygen oxidoreductase (1-hydroxylating, decarboxylating) (MNXR7212_i), EC 1.14.13.1
   2 H(+) + NADH(2-) + salicylate + dioxygen ⇌ CO(2) + catechol + H2O + NAD(+)  (intracellular)
   Genes: RPC_3149

2. salicylate,NADH:oxygen oxidoreductase (1-hydroxylating,decarboxylating) (MNXR60320_i), EC 1.14.13.1
   H(+) + H(+) + NADH(2-) + dioxygen + 3-methylsalicylate ⇌ 3-methylcatechol + CO(2) + H2O + NAD(+)  (intracellular)
   Genes: RPC_3149

3. salicylate,NADH:oxygen oxidoreductase (1-hydroxylating,decarboxylating) (MNXR60325_i), EC 1.14.13.1
   H(+) + H(+) + NADH(2-) + dioxygen + 4-Hydroxymethylsalicylate ⇌ 4-Hydroxymethylcatechol + CO(2) + H2O + NAD(+)  (intracellular)
   Genes: RPC_3149

4. salicylate,NADH:oxygen oxidoreductase (1-hydroxylating,decarboxylating) (MNXR60327_i), EC 1.14.13.1
   2 H(+) + NADH(2-) + dioxygen + 4-methylsalicylate ⇌ CO(2) + H2O + NAD(+) + 4-methylcatechol  (intracellular)
   Genes: RPC_3149

5. 1-hydroxymethylnaphthalene:NAD+ oxidoreductase (MNXR16994_i), EC 1.1.1.1
   H(+) + NADH(2-) + 1-naphthaldehyde ⇌ (1-naphthyl)methanol + NAD(+)  (intracellular)
   Genes: RPC_0101 or RPC_0105 or RPC_1965 or RPC_2107 or RPC_2307 or RPC_2974 or RPC_3411 or RPC_4481

6. (2-naphthyl)methanol:NAD+ oxidoreductase (MNXR12173_i), EC 1.1.1.1, 1.1.1.90
   H(+) + NADH(2-) + 2-naphthaldehyde ⇌ (2-naphthyl)methanol + NAD(+)  (intracellular)
   Genes: RPC_0101 or RPC_0105 or RPC_1965 or RPC_2107 or RPC_2307 or RPC_2974 or RPC_3411 or RPC_4481

Genes: RPC_3149, RPC_0101, RPC_0105, RPC_1965, RPC_2107, RPC_2307, RPC_2974, RPC_3411, RPC_4481